Path2Models BMID000000141813: Biosynthesis of unsaturated fatty acids
Organism: Lysinibacillus sphaericus (strain C3-41)
9 reactions and 14 genes.
The model assigns no subsystems; reactions are grouped by the KEGG pathway of their KEGG reaction, so a group may be only a fragment of its pathway. Arrows are two-way because the pipeline did not curate directions.

1. R07765, EC 1.3.1.93
   H(+) + NADH(2-) + (2E)-Octadecenoyl-[acp] ⇌ Octadecanoyl-[acyl-carrier protein] + NAD(+)  (intracellular)
   Genes: Bsph_1902 or Bsph_1377

2. R07764, EC 4.2.1.134
   H2O + (2E)-Octadecenoyl-[acp] ⇌ 3-Hydroxyoctadecanoyl-[acp]  (intracellular)
   Genes: Bsph_2766

3. R07763, EC 1.1.1.100
   H(+) + 3-Oxostearoyl-[acp] + NADPH ⇌ 3-Hydroxyoctadecanoyl-[acp] + NADP(+)  (intracellular)
   Genes: Bsph_0252 or Bsph_1519 or Bsph_1623 or Bsph_2051 or Bsph_2214

4. R07759, EC 1.1.1.-, 1.1.1.211, 1.1.1.330
   H(+) + 3-oxooctadecanoyl-CoA(4-) + NADPH ⇌ 3-hydroxyoctadecanoyl-CoA(4-) + NADP(+)  (intracellular)
   Genes: Bsph_0252 or Bsph_1519 or Bsph_1623 or Bsph_2051 or Bsph_2214

5. R07760, EC 4.2.1.-, 4.2.1.134, 4.2.1.17, 4.2.1.74
   H2O + trans-2-octadecenoyl-CoA(4-) ⇌ 3-hydroxyoctadecanoyl-CoA(4-)  (intracellular)

6. R07761, EC 1.3.1.-, 1.3.1.38
   H(+) + NADPH + trans-2-octadecenoyl-CoA(4-) ⇌ stearoyl-CoA(4-) + NADP(+)  (intracellular)

7. steroyl-CoA,hydrogen-donor:oxygen oxidoreductase, EC 1.14.19.1
   2 H(+) + 2 ferrocytochrome b5 + stearoyl-CoA(4-) + dioxygen ⇌ 2 ferricytochrome b5 + 2 H2O + oleoyl-CoA(4-)  (intracellular)
   Genes: MetaCyc_GJEL_192_MONOMER

8. R07762, EC 2.3.1.179, 2.3.1.199, 2.3.1.41
   CO(2) + 3-Oxostearoyl-[acp] + holo-[acyl-carrier protein] ⇌ carboxyacetyl-[acyl-carrier protein] + palmitoyl-[acyl-carrier protein]  (intracellular)
   Genes: Bsph_1214 or Bsph_2804

9. Palmitoyl-CoA hydrolase, EC 3.1.2.2, 3.1.2.22
   H2O + palmitoyl-CoA ⇌ H(+) + palmitate + CoA  (intracellular)
   Genes: Bsph_0428 or Bsph_4064 or MetaCyc_GJEL_4657_MONOMER